long chain fatty acid ester synthesis (engineered) in an organism or community that the file does not name
Subsystem of output (mishakula-group/BioEMMA_article), a genome-scale metabolic model of an organism or community that the file does not name. It holds 35 reactions and 8 genes.

- H+ + Pyruvate + TPP => CO2 + 2-Hydroxyethyl-ThPP in the cytosol. pyruvate:thiamin diphosphate acetaldehydetransferase (decarboxylating) (EC 2.2.1.6), encoded by (BJKHBEAE_00532 or BJKHBEAE_01571 or BJKHBEAE_02105 or BJKHBEAE_03840) and BJKHBEAE_01572.
- ATP + CoA + Butyrate => PPi + H+ + AMP + Butyryl-CoA in the cytosol. Butanoate:CoA ligase (AMP-forming) (EC 6.2.1.2, 6.2.1.3), encoded by BJKHBEAE_00184 or BJKHBEAE_00287 or BJKHBEAE_01531.
- ATP + CoA + Palmitate => PPi + H+ + AMP + Palmitoyl-CoA in the cytosol. Palmitate:CoA ligase (AMP-forming) (EC 6.2.1.2, 6.2.1.3), encoded by BJKHBEAE_00184 or BJKHBEAE_00287 or BJKHBEAE_01531.
- ATP + CoA + fa1 => PPi + AMP + fa1coa in the cytosol. FACOAL140(ISO) (EC 6.2.1.2, 6.2.1.3), encoded by BJKHBEAE_00184 or BJKHBEAE_00287 or BJKHBEAE_01531.
- ATP + CoA + fa4 => PPi + AMP + fa4coa in the cytosol. FACOAL150(anteiso) (EC 6.2.1.2, 6.2.1.3), encoded by BJKHBEAE_00184 or BJKHBEAE_00287 or BJKHBEAE_01531.
- ATP + CoA + fa3 => PPi + AMP + fa3coa in the cytosol. FACOAL150(ISO) (EC 6.2.1.2, 6.2.1.3), encoded by BJKHBEAE_00184 or BJKHBEAE_00287 or BJKHBEAE_01531.
- ATP + CoA + fa6 => PPi + AMP + fa6coa in the cytosol. FACOAL160(ISO) (EC 6.2.1.2, 6.2.1.3), encoded by BJKHBEAE_00184 or BJKHBEAE_00287 or BJKHBEAE_01531.
- ATP + CoA + fa12 => PPi + AMP + fa12coa in the cytosol. FACOAL170(anteiso) (EC 6.2.1.2, 6.2.1.3), encoded by BJKHBEAE_00184 or BJKHBEAE_00287 or BJKHBEAE_01531.
- ATP + CoA + fa11 => PPi + AMP + fa11coa in the cytosol. FACOAL170(ISO) (EC 6.2.1.2, 6.2.1.3), encoded by BJKHBEAE_00184 or BJKHBEAE_00287 or BJKHBEAE_01531.
- ATP + CoA + Myristic acid => PPi + H+ + AMP + Myristoyl-CoA in the cytosol. acyl-coenzyme A ligase (EC 6.2.1.2, 6.2.1.3), encoded by BJKHBEAE_00184 or BJKHBEAE_00287 or BJKHBEAE_01531.
- ATP [cytosol] + CoA [cytosol] + H+ [extracellular space] + Decanoate [extracellular space] => PPi [cytosol] + 2 H+ [cytosol] + AMP [cytosol] + Decanoyl-CoA [cytosol]. fatty-acid-CoA ligase (decanoate transport via vectoral Co-A coupling) (EC 6.2.1.2, 6.2.1.3), encoded by BJKHBEAE_00184 or BJKHBEAE_00287 or BJKHBEAE_01531.
- ATP [cytosol] + CoA [cytosol] + H+ [extracellular space] + ddca [extracellular space] => PPi [cytosol] + 2 H+ [cytosol] + AMP [cytosol] + Lauroyl-CoA [cytosol]. fatty-acid-CoA ligase (dodecanoate transport via vectoral Co-A coupling) (EC 6.2.1.2, 6.2.1.3), encoded by BJKHBEAE_00184 or BJKHBEAE_00287 or BJKHBEAE_01531.
- ATP [cytosol] + CoA [cytosol] + H+ [extracellular space] + Myristic acid [extracellular space] => PPi [cytosol] + 2 H+ [cytosol] + AMP [cytosol] + Myristoyl-CoA [cytosol]. fatty-acid-CoA ligase (tetradecanoate transport via vectoral Co-A coupling) (EC 6.2.1.2, 6.2.1.3), encoded by BJKHBEAE_00184 or BJKHBEAE_00287 or BJKHBEAE_01531.
- ATP [cytosol] + CoA [cytosol] + H+ [extracellular space] + tetradecenoate [extracellular space] => PPi [cytosol] + H+ [cytosol] + AMP [cytosol] + Tetradecenoyl-CoA [cytosol]. fatty-acid-CoA ligase (tetradecenoate transport via vectoral Co-A coupling) (EC 6.2.1.2, 6.2.1.3), encoded by BJKHBEAE_00184 or BJKHBEAE_00287 or BJKHBEAE_01531.
- ATP [cytosol] + CoA [cytosol] + H+ [extracellular space] + Palmitate [extracellular space] => PPi [cytosol] + 2 H+ [cytosol] + AMP [cytosol] + Palmitoyl-CoA [cytosol]. fatty-acid-CoA ligase (hexadecanoate transport via vectoral Co-A coupling) (EC 6.2.1.2, 6.2.1.3), encoded by BJKHBEAE_00184 or BJKHBEAE_00287 or BJKHBEAE_01531.
- ATP [cytosol] + CoA [cytosol] + H+ [extracellular space] + hexadecenoate [extracellular space] => PPi [cytosol] + H+ [cytosol] + AMP [cytosol] + Hexadecenoyl-CoA [cytosol]. fatty-acid-CoA ligase (hexadecenoate transport via vectoral Co-A coupling) (EC 6.2.1.2, 6.2.1.3), encoded by BJKHBEAE_00184 or BJKHBEAE_00287 or BJKHBEAE_01531.
- ATP [cytosol] + CoA [cytosol] + H+ [extracellular space] + ocdca [extracellular space] => PPi [cytosol] + 2 H+ [cytosol] + AMP [cytosol] + strcoa [cytosol]. fatty-acid-CoA ligase (octadecanoate transport via vectoral Co-A coupling) (EC 6.2.1.2, 6.2.1.3), encoded by BJKHBEAE_00184 or BJKHBEAE_00287 or BJKHBEAE_01531.
- ATP [cytosol] + CoA [cytosol] + H+ [extracellular space] + octadecenoate [extracellular space] => PPi [cytosol] + H+ [cytosol] + AMP [cytosol] + Octadecenoyl-CoA [cytosol]. fatty-acid-CoA ligase (octadecenoate transport via vectoral Co-A coupling) (EC 6.2.1.2, 6.2.1.3), encoded by BJKHBEAE_00184 or BJKHBEAE_00287 or BJKHBEAE_01531.
- ATP [cytosol] + CoA [cytosol] + H+ [extracellular space] + Hexanoate [extracellular space] => PPi [cytosol] + 2 H+ [cytosol] + AMP [cytosol] + Hexanoyl-CoA [cytosol]. fatty-acid-CoA ligase (hexanoate transport via vectoral Co-A coupling) (EC 6.2.1.2, 6.2.1.3), encoded by BJKHBEAE_00184 or BJKHBEAE_00287 or BJKHBEAE_01531.
- ATP [cytosol] + CoA [cytosol] + H+ [extracellular space] + octanoate [extracellular space] => PPi [cytosol] + 2 H+ [cytosol] + AMP [cytosol] + Octanoyl-CoA [cytosol]. fatty-acid-CoA ligase (octanoate transport via vectoral Co-A coupling) (EC 6.2.1.2, 6.2.1.3), encoded by BJKHBEAE_00184 or BJKHBEAE_00287 or BJKHBEAE_01531.
- ATP + CoA + octanoate => PPi + H+ + AMP + Octanoyl-CoA in the cytosol. octanoyl-CoA ligase (EC 6.2.1.2, 6.2.1.3), encoded by BJKHBEAE_00184 or BJKHBEAE_00287 or BJKHBEAE_01531.
- ATP + CoA + octadecynoate => PPi + AMP + Octadecynoyl-CoA in the cytosol. fatty-acid--CoA ligase (octadecynoate) (EC 6.2.1.2, 6.2.1.3), encoded by BJKHBEAE_00184 or BJKHBEAE_00287 or BJKHBEAE_01531.
- ATP + CoA + ocdca => PPi + H+ + AMP + strcoa in the cytosol. acyl-coenzyme A ligase (EC 6.2.1.2, 6.2.1.3), encoded by BJKHBEAE_00184 or BJKHBEAE_00287 or BJKHBEAE_01531.
- ATP + CoA + ddca => PPi + H+ + AMP + Lauroyl-CoA in the cytosol. acyl-coenzyme A ligase (EC 6.2.1.2, 6.2.1.3), encoded by BJKHBEAE_00184 or BJKHBEAE_00287 or BJKHBEAE_01531.
- ATP + CoA + Decanoate => PPi + H+ + AMP + Decanoyl-CoA in the cytosol. fatty-acid--CoA ligase (decanoate), peroxisomal (EC 6.2.1.2, 6.2.1.3), encoded by BJKHBEAE_00184 or BJKHBEAE_00287 or BJKHBEAE_01531.
- ATP + CoA + Fatty acid (Iso-C16:1) <=> PPi + H+ + AMP + Iso-C16:1 CoA in the cytosol. fatty-acid--CoA ligase (Iso-C16:1) (EC 6.2.1.2, 6.2.1.3), encoded by BJKHBEAE_00184 or BJKHBEAE_00287 or BJKHBEAE_01531.
- ATP + CoA + Fatty acid (Anteiso-C17:1) <=> PPi + H+ + AMP + Anteiso-C17:1 CoA in the cytosol. fatty-acid--CoA ligase (anteiso-C17:1) (EC 6.2.1.2, 6.2.1.3), encoded by BJKHBEAE_00184 or BJKHBEAE_00287 or BJKHBEAE_01531.
- ATP + CoA + Fatty acid (Iso-C17:1) <=> PPi + H+ + AMP + Iso-C17:1 CoA in the cytosol. fatty-acid--CoA ligase (Iso-C17:1) (EC 6.2.1.2, 6.2.1.3), encoded by BJKHBEAE_00184 or BJKHBEAE_00287 or BJKHBEAE_01531.
- ATP + CoA + fa1 => PPi + AMP + Iso-C14:0 CoA in the cytosol. fatty-acid--CoA ligase (Iso-C14:0) (EC 6.2.1.2, 6.2.1.3), encoded by BJKHBEAE_00184 or BJKHBEAE_00287 or BJKHBEAE_01531.
- ATP + CoA + fa4 => PPi + AMP + Anteiso-C15:0 CoA in the cytosol. fatty-acid--CoA ligase (anteiso-C15:0) (EC 6.2.1.2, 6.2.1.3), encoded by BJKHBEAE_00184 or BJKHBEAE_00287 or BJKHBEAE_01531.
- ATP + CoA + fa3 => PPi + AMP + Iso-C15:0 CoA in the cytosol. fatty-acid--CoA ligase (Iso-C15:0) (EC 6.2.1.2, 6.2.1.3), encoded by BJKHBEAE_00184 or BJKHBEAE_00287 or BJKHBEAE_01531.
- ATP + CoA + fa6 => PPi + AMP + Iso-C16:0 CoA in the cytosol. fatty-acid--CoA ligase (Iso-C16:0) (EC 6.2.1.2, 6.2.1.3), encoded by BJKHBEAE_00184 or BJKHBEAE_00287 or BJKHBEAE_01531.
- ATP + CoA + fa11 => PPi + AMP + Iso-C17:0 CoA in the cytosol. fatty-acid--CoA ligase (Iso-C17:0) (EC 6.2.1.2, 6.2.1.3), encoded by BJKHBEAE_00184 or BJKHBEAE_00287 or BJKHBEAE_01531.
- ATP + CoA + Oleate => PPi + H+ + AMP + cis-octadec-9-enoyl-coa in the cytosol. acyl coa transferase (c18:1(c9)) (EC 6.2.1.2, 6.2.1.3), encoded by BJKHBEAE_00184 or BJKHBEAE_00287 or BJKHBEAE_01531.
- H+ + 4MOP => CO2 + 3-Methylbutanal in the cytosol. 4-Methyl-2-oxopentanoate decarboxylase (EC 4.1.1.72), no gene assigned.